One subsystem of AGORA2 Salmonella enterica subsp enterica serovar Agona str 38 O 03, a genome-scale metabolic model of Salmonella enterica subsp enterica serovar Agona str 38 O 03, version 2.01: 24 reactions and 27 genes.

1. Amylomaltase (maltotriose), EC 2.4.1.25
   Maltose + maltotriose -> D-glucose + Maltotetraose  (cytosol)
   Genes: SA38_RS13045

2. beta-glucosidase (methyl-alpha-D-glucoside), EC 3.2.1.21
   H2O + alpha-Methyl-D-glucoside <-> D-glucose + methanol  (cytosol)
   Genes: WP_000871527.1 or SA38_RS24155

3. beta-glucosidase, EC 3.2.1.21
   H2O + beta-Methylglucoside <-> D-glucose + methanol  (cytosol)
   Genes: SA38_RS24155 or WP_000871527.1

4. Sucrose:sucrose 1F-beta-D-fructosyltransferase
   2 Sucrose <-> 1F-beta-D-Fructosylsucrose + D-glucose  (cytosol)
   Genes: WP_000191407.1 or SA38_RS14460

5. Amylomaltase (maltotetraose), EC 2.4.1.25
   Maltose + Maltotetraose -> D-glucose + maltopentaose  (cytosol)
   Genes: SA38_RS13045

6. Amylomaltase (maltopentaose), EC 2.4.1.25
   Maltose + maltopentaose -> D-glucose + Maltohexaose  (cytosol)
   Genes: SA38_RS13045

7. Amylomaltase (maltohexaose), EC 2.4.1.25
   Maltose + Maltohexaose -> D-glucose + maltoheptaose  (cytosol)
   Genes: SA38_RS13045

8. Maltodextrin phosphorylase (maltoheptaose), EC 2.4.1.1
   maltoheptaose + phosphate <-> D-Glucose 1-phosphate + Maltohexaose  (cytosol)
   Genes: SA38_RS13050 or WP_000082241.1

9. 3 phospho D glyceroyl phosphate alpha D glucose 1 phosphate 6 phosphotransferase
   3-Phospho-D-glyceroyl phosphate + D-Glucose 1-phosphate <-> 3-Phospho-D-glycerate + Alpha-D-Glucose 1,6-bisphosphate  (cytosol)
   Genes: SA38_RS22685

10. Glucose-1-phosphate cytidylyltransferase (EC 2.7.7.33)
   CTP + D-Glucose 1-phosphate + H+ <-> CDPglucose + Diphosphate  (cytosol)
   Genes: WP_000648785.1 or SA38_RS21930

11. Maltodextrin phosphorylase (maltopentaose), EC 2.4.1.1
   maltopentaose + phosphate <-> D-Glucose 1-phosphate + Maltotetraose  (cytosol)
   Genes: SA38_RS13050 or WP_000082241.1

12. Maltodextrin phosphorylase (maltohexaose), EC 2.4.1.1
   Maltohexaose + phosphate <-> D-Glucose 1-phosphate + maltopentaose  (cytosol)
   Genes: WP_000082241.1 or SA38_RS13050

13. 1,4-beta-D-Glucan glucohydrolase, EC 3.2.1.21
   cellobiose + H2O -> 2 D-glucose  (cytosol)
   Genes: WP_000871527.1 or SA38_RS24155

14. beta-glucoside kinase, cellobiose kinase
   ATP + cellobiose -> 6-Phospho-beta-D-glucosyl-(1,4)-D-glucose + ADP + H+  (cytosol)
   Genes: SA38_RS17720 or WP_001257320.1

15. glycogen synthase (ADPGlc), EC 2.4.1.21
   ADP alpha-D-glucoside(2-) -> ADP + Glycogen + H+  (cytosol)
   Genes: SA38_RS13145

16. glycogen phosphorylase
   Glycogen + phosphate -> D-Glucose 1-phosphate  (cytosol)
   Genes: (SA38_RS13050 or WP_000082241.1) or (WP_000993424.1 or SA38_RS13140)

17. Alpha-Glucosidase, EC 3.2.1.20
   H2O + Maltose -> 2 D-glucose  (cytosol)
   Genes: WP_000107277.1 or SA38_RS19185

18. maltose-6-phosphate hydrolase, EC 3.2.1.122
   H2O + Maltose 6-phosphate -> D-Glucose 6-phosphate + D-glucose  (cytosol)

19. alpha,alpha-trehalose-phosphate synthase (UDP-forming), EC 2.4.1.15
   D-Glucose 6-phosphate + UDPglucose -> H+ + alpha,alpha-Trehalose 6-phosphate + UDP  (cytosol)
   Genes: SA38_RS16695

20. trehalose-6-phosphate hydrolase, EC 3.2.1.93
   H2O + alpha,alpha-Trehalose 6-phosphate -> D-Glucose 6-phosphate + D-glucose  (cytosol)
   Genes: SA38_RS21035

21. trehalose-phosphatase, EC 3.1.3.12
   H2O + alpha,alpha-Trehalose 6-phosphate -> phosphate + Trehalose  (cytosol)
   Genes: SA38_RS16690

22. Alpha, Alpha-Trehalase, EC 3.2.1.28
   H2O + Trehalose -> 2 D-glucose  (cytosol)
   Genes: (WP_000612835.1 or SA38_RS22220 or WP_000934254.1) or SA38_RS13465

23. maltose O-acetyltransferase, EC 2.3.1.79
   Acetyl-CoA + Maltose <-> Acetyl-maltose + CoA  (cytosol)
   Genes: WP_001278793.1 or SA38_RS19515

24. UDPglucose Pyrophosphohydrolase, EC 3.6.1.45, 3.6.1.8, 3.6.1.9
   H2O + UDPglucose -> D-Glucose 1-phosphate + 2 H+ + UMP  (cytosol)
   Genes: SA38_RS19620

Genes: SA38_RS13045, WP_000871527.1, SA38_RS24155, SA38_RS17720, WP_001257320.1, SA38_RS22685, WP_000648785.1, SA38_RS21930, SA38_RS13050, WP_000082241.1, WP_000993424.1, SA38_RS13140, SA38_RS13145, WP_000107277.1, SA38_RS19185, WP_001278793.1, SA38_RS19515, WP_000191407.1, SA38_RS14460, SA38_RS21035, SA38_RS16690, SA38_RS16695, WP_000612835.1, SA38_RS22220, WP_000934254.1, SA38_RS13465, SA38_RS19620

Subsystem: Starch and sucrose metabolism